A KEGG organism pathway
Organism: Enterococcus cecorum (Prokaryotes > Bacteria > Bacilli > Enterococcus)
Genes are placed on KEGG's reference pathway by orthology. The organism may not use every step.

Reaction sequence 1
1. Acetyl-[acyl-carrier protein] + Malonyl-[acyl-carrier protein] => Acetoacetyl-[acp]. Acetyl-[acyl-carrier protein] + Malonyl-[acyl-carrier protein] <=> Acetoacetyl-[acp] + CO2 + Acyl-carrier protein (R04355, EC 2.3.1.179). Catalysed by 3-oxoacyl-[acyl-carrier-protein] synthase II: fabF (NCTC12421_01424).
2. Acetoacetyl-[acp] => (3R)-3-Hydroxybutanoyl-[acyl-carrier protein]. (3R)-3-Hydroxybutanoyl-[acyl-carrier protein] + NADP+ <=> Acetoacetyl-[acp] + NADPH + H+ (R04533, EC 1.1.1.100). Catalysed by 3-oxoacyl-[acyl-carrier protein] reductase: xecD (NCTC12421_00555), fabG (NCTC12421_01425).
3. (3R)-3-Hydroxybutanoyl-[acyl-carrier protein] => But-2-enoyl-[acyl-carrier protein]. (3R)-3-Hydroxybutanoyl-[acyl-carrier protein] <=> But-2-enoyl-[acyl-carrier protein] + H2O (R04428, EC 4.2.1.59). Catalysed by 3-hydroxyacyl-[acyl-carrier-protein] dehydratase: fabZ (NCTC12421_01252), fabZ2 (NCTC12421_01422).
4. But-2-enoyl-[acyl-carrier protein] => Butyryl-[acp]. Butyryl-[acp] + NAD+ <=> But-2-enoyl-[acyl-carrier protein] + NADH + H+ (R04429, EC 1.3.1.9). Catalysed by enoyl-[acyl-carrier protein] reductase I: fabI (NCTC12421_01239). Alternatively: Butyryl-[acp] + NADP+ <=> But-2-enoyl-[acyl-carrier protein] + NADPH + H+ (R04430, EC 1.3.1.10). Catalysed by enoyl-[acyl-carrier protein] reductase I: fabI.
5. Butyryl-[acp] + Malonyl-[acyl-carrier protein] => 3-Oxohexanoyl-[acp]. Butyryl-[acp] + Malonyl-[acyl-carrier protein] <=> 3-Oxohexanoyl-[acp] + CO2 + Acyl-carrier protein (R04952, EC 2.3.1.179). Catalysed by 3-oxoacyl-[acyl-carrier-protein] synthase II: fabF.
6. 3-Oxohexanoyl-[acp] => (3R)-3-Hydroxyhexanoyl-[acyl-carrier protein]. (3R)-3-Hydroxyhexanoyl-[acyl-carrier protein] + NADP+ <=> 3-Oxohexanoyl-[acp] + NADPH + H+ (R04953, EC 1.1.1.100). Catalysed by 3-oxoacyl-[acyl-carrier protein] reductase: xecD, fabG.
7. (3R)-3-Hydroxyhexanoyl-[acyl-carrier protein] => trans-Hex-2-enoyl-[acp]. (3R)-3-Hydroxyhexanoyl-[acyl-carrier protein] <=> trans-Hex-2-enoyl-[acp] + H2O (R04954, EC 4.2.1.59). Catalysed by 3-hydroxyacyl-[acyl-carrier-protein] dehydratase: fabZ, fabZ2.
8. trans-Hex-2-enoyl-[acp] => Hexanoyl-[acp]. Hexanoyl-[acp] + NAD+ <=> trans-Hex-2-enoyl-[acp] + NADH + H+ (R04955, EC 1.3.1.9). Catalysed by enoyl-[acyl-carrier protein] reductase I: fabI. Alternatively: Hexanoyl-[acp] + NADP+ <=> trans-Hex-2-enoyl-[acp] + NADPH + H+ (R04956, EC 1.3.1.10). Catalysed by enoyl-[acyl-carrier protein] reductase I: fabI.
9. Hexanoyl-[acp] + Malonyl-[acyl-carrier protein] => 3-Oxooctanoyl-[acp]. Hexanoyl-[acp] + Malonyl-[acyl-carrier protein] <=> 3-Oxooctanoyl-[acp] + CO2 + Acyl-carrier protein (R04957, EC 2.3.1.179). Catalysed by 3-oxoacyl-[acyl-carrier-protein] synthase II: fabF.
10. 3-Oxooctanoyl-[acp] => (3R)-3-Hydroxyoctanoyl-[acyl-carrier protein]. (3R)-3-Hydroxyoctanoyl-[acyl-carrier protein] + NADP+ <=> 3-Oxooctanoyl-[acp] + NADPH + H+ (R04536, EC 1.1.1.100). Catalysed by 3-oxoacyl-[acyl-carrier protein] reductase: xecD, fabG.
11. (3R)-3-Hydroxyoctanoyl-[acyl-carrier protein] => trans-Oct-2-enoyl-[acp]. (3R)-3-Hydroxyoctanoyl-[acyl-carrier protein] <=> trans-Oct-2-enoyl-[acp] + H2O (R04537, EC 4.2.1.59). Catalysed by 3-hydroxyacyl-[acyl-carrier-protein] dehydratase: fabZ, fabZ2.
12. trans-Oct-2-enoyl-[acp] => Octanoyl-[acp]. Octanoyl-[acp] + NAD+ <=> trans-Oct-2-enoyl-[acp] + NADH + H+ (R04958, EC 1.3.1.9). Catalysed by enoyl-[acyl-carrier protein] reductase I: fabI. Alternatively: Octanoyl-[acp] + NADP+ <=> trans-Oct-2-enoyl-[acp] + NADPH + H+ (R04959, EC 1.3.1.10). Catalysed by enoyl-[acyl-carrier protein] reductase I: fabI.
13. Octanoyl-[acp] + Malonyl-[acyl-carrier protein] => 3-Oxodecanoyl-[acp]. Octanoyl-[acp] + Malonyl-[acyl-carrier protein] <=> 3-Oxodecanoyl-[acp] + CO2 + Acyl-carrier protein (R04960, EC 2.3.1.179). Catalysed by 3-oxoacyl-[acyl-carrier-protein] synthase II: fabF.
14. 3-Oxodecanoyl-[acp] => (3R)-3-Hydroxydecanoyl-[acyl-carrier protein]. (3R)-3-Hydroxydecanoyl-[acyl-carrier protein] + NADP+ <=> 3-Oxodecanoyl-[acp] + NADPH (R04534, EC 1.1.1.100). Catalysed by 3-oxoacyl-[acyl-carrier protein] reductase: xecD, fabG.
15. (3R)-3-Hydroxydecanoyl-[acyl-carrier protein] => trans-Dec-2-enoyl-[acp]. (3R)-3-Hydroxydecanoyl-[acyl-carrier protein] <=> trans-Dec-2-enoyl-[acp] + H2O (R04535, EC 4.2.1.59). Catalysed by 3-hydroxyacyl-[acyl-carrier-protein] dehydratase: fabZ, fabZ2.
16. trans-Dec-2-enoyl-[acp] => Decanoyl-[acp]. Decanoyl-[acp] + NAD+ <=> trans-Dec-2-enoyl-[acp] + NADH + H+ (R04961, EC 1.3.1.9). Catalysed by enoyl-[acyl-carrier protein] reductase I: fabI. Alternatively: Decanoyl-[acp] + NADP+ <=> trans-Dec-2-enoyl-[acp] + NADPH + H+ (R04962, EC 1.3.1.10). Catalysed by enoyl-[acyl-carrier protein] reductase I: fabI.
17. Decanoyl-[acp] + Malonyl-[acyl-carrier protein] => 3-Oxododecanoyl-[acp]. Decanoyl-[acp] + Malonyl-[acyl-carrier protein] <=> 3-Oxododecanoyl-[acp] + CO2 + Acyl-carrier protein (R04963, EC 2.3.1.179). Catalysed by 3-oxoacyl-[acyl-carrier-protein] synthase II: fabF.
18. 3-Oxododecanoyl-[acp] => (3R)-3-Hydroxydodecanoyl-[acyl-carrier protein]. (3R)-3-Hydroxydodecanoyl-[acyl-carrier protein] + NADP+ <=> 3-Oxododecanoyl-[acp] + NADPH + H+ (R04964, EC 1.1.1.100). Catalysed by 3-oxoacyl-[acyl-carrier protein] reductase: xecD, fabG.
19. (3R)-3-Hydroxydodecanoyl-[acyl-carrier protein] => trans-Dodec-2-enoyl-[acp]. (3R)-3-Hydroxydodecanoyl-[acyl-carrier protein] <=> trans-Dodec-2-enoyl-[acp] + H2O (R04965, EC 4.2.1.59). Catalysed by 3-hydroxyacyl-[acyl-carrier-protein] dehydratase: fabZ, fabZ2.
20. trans-Dodec-2-enoyl-[acp] => Dodecanoyl-[acyl-carrier protein]. Dodecanoyl-[acyl-carrier protein] + NAD+ <=> trans-Dodec-2-enoyl-[acp] + NADH + H+ (R04724, EC 1.3.1.9). Catalysed by enoyl-[acyl-carrier protein] reductase I: fabI. Alternatively: Dodecanoyl-[acyl-carrier protein] + NADP+ <=> trans-Dodec-2-enoyl-[acp] + NADPH + H+ (R04725, EC 1.3.1.10). Catalysed by enoyl-[acyl-carrier protein] reductase I: fabI.
21. Dodecanoyl-[acyl-carrier protein] + Malonyl-[acyl-carrier protein] => 3-Oxotetradecanoyl-[acp]. Dodecanoyl-[acyl-carrier protein] + Malonyl-[acyl-carrier protein] <=> 3-Oxotetradecanoyl-[acp] + CO2 + Acyl-carrier protein (R04726, EC 2.3.1.179). Catalysed by 3-oxoacyl-[acyl-carrier-protein] synthase II: fabF.
22. 3-Oxotetradecanoyl-[acp] => (3R)-3-Hydroxytetradecanoyl-[acyl-carrier protein]. (3R)-3-Hydroxytetradecanoyl-[acyl-carrier protein] + NADP+ <=> 3-Oxotetradecanoyl-[acp] + NADPH + H+ (R04566, EC 1.1.1.100). Catalysed by 3-oxoacyl-[acyl-carrier protein] reductase: xecD, fabG.
23. (3R)-3-Hydroxytetradecanoyl-[acyl-carrier protein] => trans-Tetradec-2-enoyl-[acp]. (3R)-3-Hydroxytetradecanoyl-[acyl-carrier protein] <=> trans-Tetradec-2-enoyl-[acp] + H2O (R04568, EC 4.2.1.59). Catalysed by 3-hydroxyacyl-[acyl-carrier-protein] dehydratase: fabZ, fabZ2.
24. trans-Tetradec-2-enoyl-[acp] => Tetradecanoyl-[acp]. Tetradecanoyl-[acp] + NAD+ <=> trans-Tetradec-2-enoyl-[acp] + NADH + H+ (R04966, EC 1.3.1.9). Catalysed by enoyl-[acyl-carrier protein] reductase I: fabI. Alternatively: Tetradecanoyl-[acp] + NADP+ <=> trans-Tetradec-2-enoyl-[acp] + NADPH + H+ (R04967, EC 1.3.1.10). Catalysed by enoyl-[acyl-carrier protein] reductase I: fabI.
25. Tetradecanoyl-[acp] + Malonyl-[acyl-carrier protein] => 3-Oxohexadecanoyl-[acp]. Tetradecanoyl-[acp] + Malonyl-[acyl-carrier protein] <=> 3-Oxohexadecanoyl-[acp] + CO2 + Acyl-carrier protein (R04968, EC 2.3.1.179). Catalysed by 3-oxoacyl-[acyl-carrier-protein] synthase II: fabF.
26. 3-Oxohexadecanoyl-[acp] => (3R)-3-Hydroxypalmitoyl-[acyl-carrier protein]. (3R)-3-Hydroxypalmitoyl-[acyl-carrier protein] + NADP+ <=> 3-Oxohexadecanoyl-[acp] + NADPH + H+ (R04543, EC 1.1.1.100). Catalysed by 3-oxoacyl-[acyl-carrier protein] reductase: xecD, fabG.
27. (3R)-3-Hydroxypalmitoyl-[acyl-carrier protein] => trans-Hexadec-2-enoyl-[acp]. (3R)-3-Hydroxypalmitoyl-[acyl-carrier protein] <=> trans-Hexadec-2-enoyl-[acp] + H2O (R04544, EC 4.2.1.59). Catalysed by 3-hydroxyacyl-[acyl-carrier-protein] dehydratase: fabZ, fabZ2.
28. trans-Hexadec-2-enoyl-[acp] => Hexadecanoyl-[acp]. Hexadecanoyl-[acp] + NAD+ <=> trans-Hexadec-2-enoyl-[acp] + NADH + H+ (R04969, EC 1.3.1.9). Catalysed by enoyl-[acyl-carrier protein] reductase I: fabI. Alternatively: Hexadecanoyl-[acp] + NADP+ <=> trans-Hexadec-2-enoyl-[acp] + NADPH + H+ (R04970, EC 1.3.1.10). Catalysed by enoyl-[acyl-carrier protein] reductase I: fabI.

Reaction sequence 2 (genes listed for only part of it)
1. Acetyl-CoA => Malonyl-CoA. ATP + Acetyl-CoA + HCO3- <=> ADP + Orthophosphate + Malonyl-CoA (R00742, EC 6.4.1.2). Catalysed by acetyl-CoA carboxylase, biotin carboxylase subunit: accC (NCTC12421_01421); acetyl-CoA carboxylase carboxyl transferase subunit alpha: accA (NCTC12421_01419); acetyl-CoA carboxylase carboxyl transferase subunit beta: accD (NCTC12421_01420); acetyl-CoA carboxylase biotin carboxyl carrier protein: accB (NCTC12421_01423).
2. Malonyl-CoA => Malonyl-[acyl-carrier protein]. Malonyl-CoA + Acyl-carrier protein <=> CoA + Malonyl-[acyl-carrier protein] (R01626, EC 2.3.1.39). Catalysed by [acyl-carrier-protein] S-malonyltransferase: fabD (NCTC12421_01426).
3. From the substrate of step 1: Acetyl-CoA => Acetyl-[acyl-carrier protein]. Reaction R01624. No gene is listed for this step.
4. Acetyl-[acyl-carrier protein] + Malonyl-[acyl-carrier protein] => Acetoacetyl-[acp]. Reaction R04355 (fabF), as in step 1 of reaction sequence 1.
  Alternative to steps 3-4: Acetyl-CoA + Malonyl-[acyl-carrier protein] => Acetoacetyl-[acp]. Acetyl-CoA + Malonyl-[acyl-carrier protein] <=> Acetoacetyl-[acp] + CoA + CO2 (R10707, EC 2.3.1.180). Catalysed by 3-oxoacyl-[acyl-carrier-protein] synthase III: fabH (NCTC12421_01428).

Further reactions
  Hexadecanoyl-[acp] => 3-Oxostearoyl-[acp]. Hexadecanoyl-[acp] + Malonyl-[acyl-carrier protein] <=> 3-Oxostearoyl-[acp] + Acyl-carrier protein + CO2 (R07762, EC 2.3.1.179). Catalysed by 3-oxoacyl-[acyl-carrier-protein] synthase II: fabF.
  3-Oxostearoyl-[acp] => (3R)-3-Hydroxyoctadecanoyl-[acyl-carrier protein]. 3-Oxostearoyl-[acp] + NADPH + H+ <=> (3R)-3-Hydroxyoctadecanoyl-[acyl-carrier protein] + NADP+ (R07763, EC 1.1.1.100). Catalysed by 3-oxoacyl-[acyl-carrier protein] reductase: xecD, fabG.
  (3R)-3-Hydroxyoctadecanoyl-[acyl-carrier protein] => (2E)-Octadecenoyl-[acp]. (3R)-3-Hydroxyoctadecanoyl-[acyl-carrier protein] <=> (2E)-Octadecenoyl-[acp] + H2O (R07764, EC 2.3.1.-, 4.2.1.-). Catalysed by 3-hydroxyacyl-[acyl-carrier-protein] dehydratase: fabZ, fabZ2.
  (2E)-Octadecenoyl-[acp] => Octadecanoyl-[acyl-carrier protein]. (2E)-Octadecenoyl-[acp] + NADH + H+ <=> Octadecanoyl-[acyl-carrier protein] + NAD+ (R07765, EC 1.3.1.9). Catalysed by enoyl-[acyl-carrier protein] reductase I: fabI.

Name of this pathway: Fatty acid metabolism - Enterococcus cecorum
KEGG pathway ecec01212
Class: Pathway map

Modules complete in this genome
  Fatty acid biosynthesis, initiation (M00082)
  Fatty acid biosynthesis, elongation (M00083)
